Metabolic pathways - Brassica oleracea (wild cabbage) (part 9 of 14)
KEGG pathway boe01100
Organism: Brassica oleracea (wild cabbage) (Eukaryotes > Plants > Eudicots > Mustard family)
The steps and any description are KEGG's general ones. This genome's genes are matched to them by orthology.

[Further reactions]
* Glyoxylate <=> Glycolate. Glycolate + NADP+ <=> Glyoxylate + NADPH + H+ (R00465, EC 1.1.1.79). Catalysed by glyoxylate/hydroxypyruvate reductase: 106292640, 106298235, 106300614, 106310152; glyoxylate/succinic semialdehyde reductase: 106295360, 106321159.
* (4R)-4-Hydroxy-2-oxoglutarate <=> L-erythro-4-Hydroxyglutamate. L-erythro-4-Hydroxyglutamate + 2-Oxoglutarate <=> (4R)-4-Hydroxy-2-oxoglutarate + L-Glutamate (R05052, EC 2.6.1.1). Catalysed by aspartate aminotransferase, chloroplastic: 106302007, 106310007; aspartate aminotransferase, cytoplasmic: 106313035, 106316667, 106320409, 106322507, 106327623, 106335545, 106338421, 106339799; aspartate aminotransferase, mitochondrial: 106336660, 106341740.
* L-erythro-4-Hydroxyglutamate <=> L-1-Pyrroline-3-hydroxy-5-carboxylate. L-1-Pyrroline-3-hydroxy-5-carboxylate + NAD+ + 2 H2O <=> L-erythro-4-Hydroxyglutamate + NADH + H+ (R04444, EC 1.2.1.88). Catalysed by 1-pyrroline-5-carboxylate dehydrogenase: 106335352.
* L-erythro-4-Hydroxyglutamate <=> L-1-Pyrroline-3-hydroxy-5-carboxylate. L-1-Pyrroline-3-hydroxy-5-carboxylate + NADP+ + 2 H2O <=> L-erythro-4-Hydroxyglutamate + NADPH + H+ (R04445, EC 1.2.1.88). Catalysed by 1-pyrroline-5-carboxylate dehydrogenase: 106335352.
* L-erythro-4-Hydroxyglutamate <=> L-4-Hydroxyglutamate semialdehyde. L-erythro-4-Hydroxyglutamate + NADH + H+ <=> L-4-Hydroxyglutamate semialdehyde + NAD+ + H2O (R05051, EC 1.2.1.88). Catalysed by 1-pyrroline-5-carboxylate dehydrogenase: 106335352.
* L-Serine + Glyoxylate <=> Glycine + Hydroxypyruvate. L-Serine + Pyruvate <=> Hydroxypyruvate + L-Alanine (R00585, EC 2.6.1.51). Catalysed by alanine-glyoxylate transaminase / serine-glyoxylate transaminase / serine-pyruvate transaminase: 106318812, 106335155.
* Pyridoxine <=> Pyridoxine phosphate. ATP + Pyridoxine <=> ADP + Pyridoxine phosphate (R01909, EC 2.7.1.35). Catalysed by pyridoxine kinase: 106337418.
* Pyridoxine <=> Pyridoxine phosphate. Pyridoxine + Orthophosphate <=> Pyridoxine phosphate + H2O (R01911, EC 3.1.3.74). Catalysed by pyridoxal phosphate phosphatase PHOSPHO2: 106298699, 106310167, 106310508, 106325168, 106343691, 106344122.
* alpha-Aminopropiononitrile <=> Alanine. alpha-Aminopropiononitrile + 2 H2O <=> Alanine + Ammonia (R03542, EC 3.5.5.1). Catalysed by nitrilase: 106320293, 106327314, 106333257, 106339483.
* gamma-Amino-gamma-cyanobutanoate <=> Glutamate. gamma-Amino-gamma-cyanobutanoate + 2 H2O <=> Glutamate + Ammonia (R01887, EC 3.5.5.1). Catalysed by nitrilase: 106320293, 106327314, 106333257, 106339483.
* Hydrogen cyanide + L-Cysteine <=> 3-Cyano-L-alanine. L-Cysteine + Hydrogen cyanide <=> Hydrogen sulfide + 3-Cyano-L-alanine (R03524, EC 4.4.1.9). Catalysed by L-3-cyanoalanine synthase/ cysteine synthase: 106311835, 106336914, 106338498.
* 3-Cyano-L-alanine <=> L-Aspartate. 3-Cyano-L-alanine + 2 H2O <=> L-Aspartate + Ammonia (R00486, EC 3.5.5.4). Catalysed by beta-cyano-L-alanine hydratase/nitrilase: 106327565.
* Acetate <=> Acetyl adenylate. ATP + Acetate <=> Diphosphate + Acetyl adenylate (R00316, EC 6.2.1.1). Catalysed by acetyl-CoA synthetase: 106342539; acetate/butyrate---CoA ligase: 106295493.
* Acetyl adenylate <=> Acetyl-CoA. Acetyl adenylate + CoA <=> AMP + Acetyl-CoA (R00236, EC 6.2.1.1). Catalysed by acetyl-CoA synthetase: 106342539; acetate/butyrate---CoA ligase: 106295493.
* Acetaldehyde <=> Acetate. Acetaldehyde + NAD+ + H2O <=> Acetate + NADH + H+ (R00710, EC 1.2.1.3). Catalysed by aldehyde dehydrogenase (NAD+): 106301303, 106311632, 106312040, 106312733, 106315472, 106323744, 106331291, 106343115, 106343132; aldehyde dehydrogenase family 7 member A1: 106297379, 106336455.
* (R)-Lactate <=> Methylglyoxal. (R)-Lactate <=> Methylglyoxal + H2O (R09796, EC 4.2.1.130). Catalysed by D-lactate dehydratase: 106300197, 106336900, 106343236.
* Pyruvate <=> (R)-Lactate. (R)-Lactate + 2 Ferricytochrome c <=> Pyruvate + 2 Ferrocytochrome c + 2 H+ (R00197, EC 1.1.2.4). Catalysed by D-lactate dehydrogenase (cytochrome): 106319525.
* Acetyl phosphate <=> Acetate. Acetyl phosphate + H2O <=> Acetate + Orthophosphate (R00317, EC 3.6.1.7). Catalysed by acylphosphatase: 106334494.
* Pyruvate <=> Acetyl-CoA. Pyruvate + CoA + NAD+ <=> Acetyl-CoA + CO2 + NADH + H+ (R00209, EC 1.2.1.104). Catalysed by pyruvate dehydrogenase E1 component subunit alpha: 106294721, 106295127, 106296243, 106301209, 106309432, 106311746, 106312421, 106341916; pyruvate dehydrogenase E1 component subunit beta: 106294627, 106313357, 106322635, 106328315, 106335527, 106338034; dihydrolipoyl dehydrogenase: 106293072, 106295598, 106300045, 106328211; pyruvate dehydrogenase E2 component (dihydrolipoyllysine-residue acetyltransferase): 106296395, 106298256, 106306264, 106317633, 106320953, 106328125, 106342864, 106343245.
* Pyruvate <=> (S)-Lactate. (S)-Lactate + NAD+ <=> Pyruvate + NADH + H+ (R00703, EC 1.1.1.27). Catalysed by L-lactate dehydrogenase: 106297833, 106303690.
* Pyruvate <=> L-Cysteine. L-Cysteine + H2O <=> Hydrogen sulfide + Pyruvate + Ammonia (R00782, EC 4.4.1.13). Catalysed by cysteine-S-conjugate beta-lyase: 106308255, 106341995.
* L-Cystine <=> Thiocysteine. L-Cystine + H2O <=> Pyruvate + Ammonia + Thiocysteine (R02408, EC 4.4.1.13, 4.4.1.35). Catalysed by cysteine-S-conjugate beta-lyase: 106308255, 106341995; L-cystine beta-lyase: 106313559.
* L-Cysteate <=> 3-Sulfopyruvate. L-Cysteate + 2-Oxoglutarate <=> 3-Sulfopyruvate + L-Glutamate (R02433, EC 2.6.1.1). Catalysed by aspartate aminotransferase, chloroplastic: 106302007, 106310007; aspartate aminotransferase, cytoplasmic: 106313035, 106316667, 106320409, 106322507, 106327623, 106335545, 106338421, 106339799; aspartate aminotransferase, mitochondrial: 106336660, 106341740.
* Pyruvate <=> Mercaptopyruvate. Mercaptopyruvate + Thioredoxin <=> Hydrogen sulfide + Pyruvate + Thioredoxin disulfide (R03105, EC 2.8.1.2). Catalysed by thiosulfate/3-mercaptopyruvate sulfurtransferase: 106295453, 106296593, 106300000.
* 3-Sulfinylpyruvate <=> 3-Sulfino-L-alanine. 3-Sulfino-L-alanine + 2-Oxoglutarate <=> 3-Sulfinylpyruvate + L-Glutamate (R02619, EC 2.6.1.1). Catalysed by aspartate aminotransferase, chloroplastic: 106302007, 106310007; aspartate aminotransferase, cytoplasmic: 106313035, 106316667, 106320409, 106322507, 106327623, 106335545, 106338421, 106339799; aspartate aminotransferase, mitochondrial: 106336660, 106341740.
* L-Cysteine + [Enzyme]-cysteine <=> [Enzyme]-S-sulfanylcysteine. [Enzyme]-cysteine + L-Cysteine <=> [Enzyme]-S-sulfanylcysteine + L-Alanine (R07460, EC 2.8.1.7). Catalysed by cysteine desulfurase: 106318637, 106330475.
* 3-Sulfino-L-alanine <=> Hypotaurine. 3-Sulfino-L-alanine <=> Hypotaurine + CO2 (R02466, EC 4.1.1.15). Catalysed by glutamate decarboxylase: 106293289, 106295882, 106300456, 106313481, 106316688, 106324956, 106325355, 106329129, 106333430.
* Taurine <=> L-Cysteate. L-Cysteate <=> Taurine + CO2 (R01682, EC 4.1.1.15). Catalysed by glutamate decarboxylase: 106293289, 106295882, 106300456, 106313481, 106316688, 106324956, 106325355, 106329129, 106333430.
* Hypotaurine <=> Taurine. Hypotaurine + NADPH + H+ + Oxygen <=> Taurine + NADP+ + H2O (R12959, EC 1.8.1.-). Catalysed by dimethylaniline monooxygenase (N-oxide forming) / hypotaurine monooxygenase: 106293980, 106311141.
* Mercaptopyruvate <=> L-Cysteine. L-Cysteine + 2-Oxoglutarate <=> Mercaptopyruvate + Glutamate (R00896, EC 2.6.1.1). Catalysed by aspartate aminotransferase, chloroplastic: 106302007, 106310007; aspartate aminotransferase, cytoplasmic: 106313035, 106316667, 106320409, 106322507, 106327623, 106335545, 106338421, 106339799; aspartate aminotransferase, mitochondrial: 106336660, 106341740.
* Phosphoenolpyruvate <=> Pyruvate. Nucleoside triphosphate + Pyruvate <=> NDP + Phosphoenolpyruvate (R02320, EC 2.7.1.40). Catalysed by pyruvate kinase: 106293827, 106295070, 106299375, 106300376, 106311653, 106313915, 106318267, 106318573, 106318610, 106319182, 106319996, 106321705, 106325528, 106327686, 106333756, 106334769, 106335578, 106335632, 106336202, 106336738, 106336794, 106342154.
* Oxaloacetate <=> L-Aspartate. L-Aspartate + H2O + Oxygen <=> Oxaloacetate + Ammonia + Hydrogen peroxide (R00357, EC 1.4.3.16). Catalysed by L-aspartate oxidase: 106318182.
* Glyoxylate <=> Glycolate. Glycolate + NAD+ <=> Glyoxylate + NADH + H+ (R00717, EC 1.1.1.29). Catalysed by glycerate dehydrogenase: 106296704, 106300516.
* 2-Oxoglutarate <=> Succinyl-CoA. 2-Oxoglutarate + CoA + NAD+ <=> Succinyl-CoA + CO2 + NADH + H+ (R08549, EC 1.2.1.105). Catalysed by 2-oxoglutarate dehydrogenase E1 component: 106300115, 106318243, 106334854; dihydrolipoyl dehydrogenase: 106293072, 106295598, 106300045, 106328211; 2-oxoglutarate dehydrogenase E2 component (dihydrolipoamide succinyltransferase): 106309608, 106318395, 106327844, 106328550.
* trans,trans-Farnesyl diphosphate <=> Squalene. 2 trans,trans-Farnesyl diphosphate + NADPH + H+ <=> Squalene + 2 Diphosphate + NADP+ (R06223, EC 2.5.1.21). Catalysed by farnesyl-diphosphate farnesyltransferase: 106301985, 106304831, 106308593, 106324379, 106328821, 106330848.
* trans,trans-Farnesyl diphosphate <=> beta-Caryophyllene. trans,trans-Farnesyl diphosphate <=> beta-Caryophyllene + Diphosphate (R08541, EC 4.2.3.57). Catalysed by alpha-humulene/beta-caryophyllene synthase: 106301560, 106326551.
* Lanosterol <=> 4,4-Dimethyl-5alpha-cholesta-8,14,24-trien-3beta-ol. Lanosterol + 6 Reduced ferredoxin + 6 H+ + 3 Oxygen <=> 4,4-Dimethyl-5alpha-cholesta-8,14,24-trien-3beta-ol + Formate + 6 Oxidized ferredoxin + 4 H2O (R12323, EC 1.14.15.36). Catalysed by sterol 14alpha-demethylase: 106295599, 106308893, 106311516, 106320657, 106328416.
* Zymosterol <=> 5alpha-Cholesta-7,24-dien-3beta-ol (R04804, EC 5.3.3.5). Catalysed by cholestenol Delta-isomerase: 106306597.
* Desmosterol <=> Cholesterol. Cholesterol + NADP+ <=> Desmosterol + H+ + NADPH (R01457, EC 1.3.1.72). Catalysed by Delta24-sterol reductase: 106295235, 106299900, 106315109.
* 7-Dehydrodesmosterol <=> 7-Dehydrocholesterol. 7-Dehydrodesmosterol + NADPH + H+ <=> 7-Dehydrocholesterol + NADP+ (R07507, EC 1.3.1.72). Catalysed by Delta24-sterol reductase: 106295235, 106299900, 106315109.
* Lathosterol <=> 5alpha-Cholesta-7,24-dien-3beta-ol. Lathosterol + NADP+ <=> 5alpha-Cholesta-7,24-dien-3beta-ol + NADPH + H+ (R05703, EC 1.3.1.72). Catalysed by Delta24-sterol reductase: 106295235, 106299900, 106315109.
* 2-Methylpropanoyl-CoA <=> 2-Methylprop-2-enoyl-CoA. 2-Methylpropanoyl-CoA + Acceptor <=> 2-Methylprop-2-enoyl-CoA + Reduced acceptor (R02661, EC 1.3.8.7). Catalysed by acyl-CoA dehydrogenase: 106295467.
* 2-Methylprop-2-enoyl-CoA <=> (S)-3-Hydroxyisobutyryl-CoA. 2-Methylprop-2-enoyl-CoA + H2O <=> (S)-3-Hydroxyisobutyryl-CoA (R04224, EC 4.2.1.17). Catalysed by enoyl-CoA hydratase: 106301436.
* (S)-3-Hydroxyisobutyryl-CoA <=> (S)-3-Hydroxyisobutyrate. (S)-3-Hydroxyisobutyryl-CoA + H2O <=> CoA + (S)-3-Hydroxyisobutyrate (R05064, EC 3.1.2.4). Catalysed by 3-hydroxyisobutyryl-CoA hydrolase: 106294693, 106300943, 106307928, 106324626, 106328945, 106329140, 106337238, 106339665, 106341080, 106341109, 106342662.
* (S)-3-Hydroxyisobutyrate <=> (S)-Methylmalonate semialdehyde. (S)-3-Hydroxyisobutyrate + NAD+ <=> (S)-Methylmalonate semialdehyde + NADH + H+ (R05066, EC 1.1.1.31). Catalysed by 3-hydroxyisobutyrate dehydrogenase: 106296318, 106301612; 3-hydroxyisobutyrate/3-hydroxypropionate dehydrogenase: 106331744.
* (S)-Methylmalonate semialdehyde <=> Propanoyl-CoA. (S)-Methylmalonate semialdehyde + CoA + NAD+ <=> Propanoyl-CoA + CO2 + NADH + H+ (R00935, EC 1.2.1.27). Catalysed by malonate-semialdehyde dehydrogenase (acetylating) / methylmalonate-semialdehyde dehydrogenase: 106319113.
* (S)-Methylmalonate semialdehyde <=> Methylmalonate. (S)-Methylmalonate semialdehyde + NAD+ + H2O <=> Methylmalonate + NADH + H+ (R03869, EC 1.2.1.3). Catalysed by aldehyde dehydrogenase (NAD+): 106301303, 106311632, 106312040, 106312733, 106315472, 106323744, 106331291, 106343115, 106343132; aldehyde dehydrogenase family 7 member A1: 106297379, 106336455.
* 2-Methylpropanoyl-CoA <=> [Dihydrolipoyllysine-residue (2-methylpropanoyl)transferase] S-(2-methylpropanoyl)dihydrolipoyllysine. 2-Methylpropanoyl-CoA + Enzyme N6-(dihydrolipoyl)lysine <=> CoA + [Dihydrolipoyllysine-residue (2-methylpropanoyl)transferase] S-(2-methylpropanoyl)dihydrolipoyllysine (R02662, EC 2.3.1.168). Catalysed by 2-oxoisovalerate dehydrogenase E2 component (dihydrolipoyl transacylase): 106336425.
* (9Z,12Z,15Z)-Octadecatrienoic acid <=> Phosphatidylcholine. Phosphatidylcholine + H2O <=> 1-Acyl-sn-glycero-3-phosphocholine + (9Z,12Z,15Z)-Octadecatrienoic acid (R07859, EC 3.1.1.4). Catalysed by secretory phospholipase A2: 106319652; TAG lipase / steryl ester hydrolase / phospholipase A2 / LPA acyltransferase: 106299119, 106318006, 106320614, 106327147.
* Phosphatidylcholine <=> Phosphatidate. Phosphatidylcholine + H2O <=> Phosphatidate + Choline (R01310, EC 3.1.4.4). Catalysed by phospholipase D1/2: 106294863, 106294909, 106295624, 106299943, 106300082, 106302179, 106306155, 106310131, 106316674, 106318460, 106322994, 106327129, 106330044, 106331273, 106331279, 106332309, 106335253, 106336076, 106336077; phospholipase D3/4: 106304967.
* (9Z,12Z,15Z)-Octadecatrienoic acid <=> Phosphatidylcholine. Phosphatidylcholine + H2O <=> 2-Acyl-sn-glycero-3-phosphocholine + (9Z,12Z,15Z)-Octadecatrienoic acid (R07860, EC 3.1.1.32). Catalysed by phospholipase A1: 106341347; phospholipase A1: 106292554, 106305812, 106305869.
* Phenylpyruvate <=> 2-Hydroxyphenylacetate. Phenylpyruvate + Oxygen <=> 2-Hydroxyphenylacetate + CO2 (R01372, EC 1.13.11.27). Catalysed by 4-hydroxyphenylpyruvate dioxygenase: 106294706, 106310776.
* Phenylpyruvate <=> 2-Hydroxy-3-phenylpropenoate (R01378, EC 5.3.2.1). Catalysed by phenylpyruvate tautomerase: 106303958, 106311128, 106315787, 106334590.
* 2-Phenylacetamide <=> Phenylacetic acid. 2-Phenylacetamide + H2O <=> Phenylacetic acid + Ammonia (R02540, EC 3.5.1.4). Catalysed by amidase: 106312007, 106322640, 106341409.
* 3-Fumarylpyruvate <=> Fumarate + Pyruvate. 3-Fumarylpyruvate + H2O <=> Fumarate + Pyruvate (R01085, EC 3.7.1.5). Catalysed by acylpyruvate hydrolase: 106307494, 106316274.
* L-Phenylalanine <=> Phenethylamine. L-Phenylalanine <=> Phenethylamine + CO2 (R00699, EC 4.1.1.28). Catalysed by aromatic-L-amino-acid/L-tryptophan decarboxylase: 106306862, 106306863, 106310637, 106315996.
* 3-(4-Hydroxyphenyl)pyruvate <=> 2-Hydroxy-3-(4-hydroxyphenyl)propenoate (R03342, EC 5.3.2.1). Catalysed by phenylpyruvate tautomerase: 106303958, 106311128, 106315787, 106334590.
* L-Phenylalanine <=> N-Hydroxy-L-phenylalanine. L-Phenylalanine + Oxygen + [Reduced NADPH---hemoprotein reductase] <=> N-Hydroxy-L-phenylalanine + [Oxidized NADPH---hemoprotein reductase] + H2O (R09579, EC 1.14.14.40). Catalysed by phenylalanine N-monooxygenase: 106316016, 106325663.
* N-Hydroxy-L-phenylalanine <=> N,N-Dihydroxy-L-phenylalanine. N-Hydroxy-L-phenylalanine + Oxygen + [Reduced NADPH---hemoprotein reductase] <=> N,N-Dihydroxy-L-phenylalanine + [Oxidized NADPH---hemoprotein reductase] + H2O (R09580, EC 1.14.14.40). Catalysed by phenylalanine N-monooxygenase: 106316016, 106325663.
* N,N-Dihydroxy-L-phenylalanine <=> (E)-Phenylacetaldoxime. N,N-Dihydroxy-L-phenylalanine <=> (E)-Phenylacetaldoxime + CO2 + H2O (R09581, EC 1.14.14.40). Catalysed by phenylalanine N-monooxygenase: 106316016, 106325663.
* Mandelonitrile <=> Hydrogen cyanide. Mandelonitrile <=> Hydrogen cyanide + Benzaldehyde (R01767, EC 4.1.2.10). Catalysed by (R)-mandelonitrile lyase: 106299217, 106327722; (R)-mandelonitrile lyase: 106312968.
* Mandelonitrile <=> Prunasin. Prunasin + H2O <=> Mandelonitrile + D-Glucose (R02558, EC 3.2.1.21). Catalysed by beta-glucosidase: 106293140, 106293254, 106295008, 106295285, 106295962, 106298698, 106301706, 106307383, 106307874, 106309726, 106309949, 106310054, 106311477, 106311478, 106316338, 106318562, 106322875, 106325200, 106331928, 106332836, 106334945, 106335127, 106335968, 106336105, 106336653, 106336786, 106336864, 106337309, 106337756, 106339807, 106340037, 106340326, 106340598, 106341816, 106341817, 106341818, 106341822, 106341921, 106342328, 106342984, 106343895; beta-glucosidase: 106292219, 106318477, 106318622, 106326911, 106328826, 106331931, 106332248, 106332963, 106335957, 106341780; beta-glucosidase: 106304013, 106313234, 106315739, 106323437, 106325990, 106327516.
* Prunasin <=> Amygdalin. Prunasin + D-Glucose <=> Amygdalin + H2O (R02985, EC 3.2.1.21). Catalysed by beta-glucosidase: 106293140, 106293254, 106295008, 106295285, 106295962, 106298698, 106301706, 106307383, 106307874, 106309726, 106309949, 106310054, 106311477, 106311478, 106316338, 106318562, 106322875, 106325200, 106331928, 106332836, 106334945, 106335127, 106335968, 106336105, 106336653, 106336786, 106336864, 106337309, 106337756, 106339807, 106340037, 106340326, 106340598, 106341816, 106341817, 106341818, 106341822, 106341921, 106342328, 106342984, 106343895; beta-glucosidase: 106292219, 106318477, 106318622, 106326911, 106328826, 106331931, 106332248, 106332963, 106335957, 106341780; beta-glucosidase: 106304013, 106313234, 106315739, 106323437, 106325990, 106327516.
* Caffeate <=> Caffeoyl-CoA. ATP + Caffeate + CoA <=> AMP + Diphosphate + Caffeoyl-CoA (R01943, EC 6.2.1.12). Catalysed by 4-coumarate--CoA ligase: 106293547, 106296384, 106300440, 106305397, 106316360, 106316391, 106318731, 106318984, 106330324, 106335342, 106343486, 106344136.
* Caffeoyl-CoA <=> Eriodictyol chalcone. Caffeoyl-CoA + 3 Malonyl-CoA <=> Eriodictyol chalcone + 4 CoA + 3 CO2 (R07988, EC 2.3.1.74). Catalysed by chalcone synthase: 106312851, 106313587, 106324440, 106324842, 106327741, 106328481.
* Eriodictyol <=> Taxifolin. Eriodictyol + 2-Oxoglutarate + Oxygen <=> Taxifolin + Succinate + CO2 (R03640, EC 1.14.11.9). Catalysed by naringenin 3-dioxygenase: 106307555, 106338655.
* Taxifolin <=> Quercetin. Taxifolin + 2-Oxoglutarate + Oxygen <=> Quercetin + Succinate + CO2 + H2O (R02160, EC 1.14.20.6). Catalysed by flavonol synthase: 106313418, 106316306, 106320382, 106328324, 106332816, 106341567.
* Quercetin <=> Isoquercitrin. UDP-glucose + Quercetin <=> UDP + Isoquercitrin (R02158, EC 2.4.1.91). Catalysed by flavonol 3-O-glucosyltransferase: 106327034.
* Quercetin <=> Isoquercitrin. Isoquercitrin + H2O <=> Quercetin + beta-D-Glucose (R13065, EC 3.2.1.21). Catalysed by beta-glucosidase: 106292219, 106318477, 106318622, 106326911, 106328826, 106331931, 106332248, 106332963, 106335957, 106341780; beta-glucosidase: 106304013, 106313234, 106315739, 106323437, 106325990, 106327516.
* Taxifolin <=> Dihydrokaempferol. Dihydrokaempferol + [Reduced NADPH---hemoprotein reductase] + Oxygen <=> Taxifolin + [Oxidized NADPH---hemoprotein reductase] + H2O (R03124, EC 1.14.14.82). Catalysed by flavonoid 3'-monooxygenase: 106313667.
* Dihydrokaempferol <=> cis-3,4-Leucopelargonidin. cis-3,4-Leucopelargonidin + 2-Oxoglutarate + Oxygen <=> Dihydrokaempferol + Succinate + CO2 + H2O (R06540, EC 1.14.20.4). Catalysed by anthocyanidin synthase: 106301636, 106339986.
* Caffeate <=> Ferulate. S-Adenosyl-L-methionine + Caffeate <=> S-Adenosyl-L-homocysteine + Ferulate (R03366, EC 2.1.1.68). Catalysed by caffeic acid 3-O-methyltransferase / acetylserotonin O-methyltransferase / flavone 3'-O-methyltransferase: 106296210, 106304347, 106314910, 106318901, 106326817, 106332463, 106336119.
* Ferulate <=> Feruloyl-CoA. ATP + Ferulate + CoA <=> AMP + Diphosphate + Feruloyl-CoA (R02194, EC 6.2.1.12). Catalysed by 4-coumarate--CoA ligase: 106293547, 106296384, 106300440, 106305397, 106316360, 106316391, 106318731, 106318984, 106330324, 106335342, 106343486, 106344136.
* 5-Hydroxyferuloyl-CoA <=> 5-Hydroxyconiferaldehyde. 5-Hydroxyferuloyl-CoA + NADPH + H+ <=> 5-Hydroxyconiferaldehyde + CoA + NADP+ (R06569, EC 1.2.1.44). Catalysed by cinnamoyl-CoA reductase: 106295555, 106296937, 106311455, 106327709.
* 5-Hydroxyferuloyl-CoA <=> Sinapoyl-CoA. 5-Hydroxyferuloyl-CoA + S-Adenosyl-L-methionine <=> Sinapoyl-CoA + S-Adenosyl-L-homocysteine (R06578, EC 2.1.1.104). Catalysed by caffeoyl-CoA O-methyltransferase: 106299378, 106301917, 106302092, 106303648, 106319334, 106328058, 106331776, 106333106.
* Sinapoyl-CoA <=> Sinapoyl aldehyde. Sinapoyl aldehyde + CoA + NADP+ <=> Sinapoyl-CoA + NADPH + H+ (R02220, EC 1.2.1.44). Catalysed by cinnamoyl-CoA reductase: 106295555, 106296937, 106311455, 106327709.
* Ferulate <=> 5-Hydroxyferulic acid. Ferulate + NADPH + H+ + Oxygen <=> 5-Hydroxyferulic acid + NADP+ + H2O (R07440, EC 1.14.13.-). Catalysed by ferulate-5-hydroxylase: 106301330, 106306807, 106307006, 106313996.
* 5-Hydroxyferulic acid <=> Sinapate. S-Adenosyl-L-methionine + 5-Hydroxyferulic acid <=> S-Adenosyl-L-homocysteine + Sinapate (R02379, EC 2.1.1.68). Catalysed by caffeic acid 3-O-methyltransferase / acetylserotonin O-methyltransferase / flavone 3'-O-methyltransferase: 106296210, 106304347, 106314910, 106318901, 106326817, 106332463, 106336119.
* Sinapate <=> Sinapoyl-CoA. ATP + Sinapate + CoA <=> AMP + Diphosphate + Sinapoyl-CoA (R02221, EC 6.2.1.12). Catalysed by 4-coumarate--CoA ligase: 106293547, 106296384, 106300440, 106305397, 106316360, 106316391, 106318731, 106318984, 106330324, 106335342, 106343486, 106344136.
* 5-Hydroxyferulic acid <=> 5-Hydroxyferuloyl-CoA. 5-Hydroxyferulic acid + CoA + ATP <=> 5-Hydroxyferuloyl-CoA + AMP + Diphosphate (R06583, EC 6.2.1.12). Catalysed by 4-coumarate--CoA ligase: 106293547, 106296384, 106300440, 106305397, 106316360, 106316391, 106318731, 106318984, 106330324, 106335342, 106343486, 106344136.
* 4-Coumaryl alcohol <=> p-Hydroxyphenyl lignin (R04007, EC 1.11.1.7). Catalysed by peroxidase: 106292601, 106292691, 106292770, 106292861, 106293729, 106293848, 106293856, 106294056, 106297958, 106298110, 106298792, 106299020, 106299080, 106299441, 106299526, 106300199, 106300904, 106301335, 106302138, 106303294, 106303854, 106303992, 106304009, 106304262, 106304356, 106304427, 106304469, 106304715, 106304820, 106305030, 106305198, 106306478, 106308189, 106308421, 106309520, 106310193, 106310194, 106310252, 106310614, 106310883, 106310938, 106310991, 106310993, 106311072, 106311119, 106311236, 106312869, 106312892, 106313225, 106313235, 106313306, 106313391, 106313656, 106313934, 106315162, 106315978, 106316329, 106316399, 106316562, 106316578, 106316760, 106317274, 106319263, 106320564, 106320648, 106321889, 106323152, 106323355, 106323599, 106324872, 106324876, 106325226, 106325345, 106325432, 106325439, 106325576, 106325761, 106325806, 106325808, 106325914, 106326083, 106326133, 106326207, 106326297, 106326475, 106327072, 106329012, 106329529, 106330275, 106331773, 106332075, 106332204, 106332336, 106332342, 106332899, 106333069, 106333169, 106333235, 106333298, 106333319, 106333861, 106336859, 106339707, 106339767, 106339786, 106339859, 106340234, 106340378, 106340690, 106341059, 106341514, 106341782, 106342684, 106343832, 106343905, 106344263; peroxiredoxin 6: 106293225, 106299502.
* 5-O-Caffeoylshikimic acid <=> Caffeate. 5-O-Caffeoylshikimic acid + H2O <=> Caffeate + Shikimate (R10701, EC 3.1.1.-). Catalysed by caffeoylshikimate esterase: 106296265, 106299573, 106309139, 106327525, 106327656, 106331998, 106335611, 106337652, 106339791.
* Coniferyl alcohol <=> Guaiacyl lignin (R02596, EC 1.11.1.7). Catalysed by peroxidase: 106292601, 106292691, 106292770, 106292861, 106293729, 106293848, 106293856, 106294056, 106297958, 106298110, 106298792, 106299020, 106299080, 106299441, 106299526, 106300199, 106300904, 106301335, 106302138, 106303294, 106303854, 106303992, 106304009, 106304262, 106304356, 106304427, 106304469, 106304715, 106304820, 106305030, 106305198, 106306478, 106308189, 106308421, 106309520, 106310193, 106310194, 106310252, 106310614, 106310883, 106310938, 106310991, 106310993, 106311072, 106311119, 106311236, 106312869, 106312892, 106313225, 106313235, 106313306, 106313391, 106313656, 106313934, 106315162, 106315978, 106316329, 106316399, 106316562, 106316578, 106316760, 106317274, 106319263, 106320564, 106320648, 106321889, 106323152, 106323355, 106323599, 106324872, 106324876, 106325226, 106325345, 106325432, 106325439, 106325576, 106325761, 106325806, 106325808, 106325914, 106326083, 106326133, 106326207, 106326297, 106326475, 106327072, 106329012, 106329529, 106330275, 106331773, 106332075, 106332204, 106332336, 106332342, 106332899, 106333069, 106333169, 106333235, 106333298, 106333319, 106333861, 106336859, 106339707, 106339767, 106339786, 106339859, 106340234, 106340378, 106340690, 106341059, 106341514, 106341782, 106342684, 106343832, 106343905, 106344263; peroxiredoxin 6: 106293225, 106299502.
* Sinapyl alcohol <=> Syringyl lignin (R03919, EC 1.11.1.7). Catalysed by peroxidase: 106292601, 106292691, 106292770, 106292861, 106293729, 106293848, 106293856, 106294056, 106297958, 106298110, 106298792, 106299020, 106299080, 106299441, 106299526, 106300199, 106300904, 106301335, 106302138, 106303294, 106303854, 106303992, 106304009, 106304262, 106304356, 106304427, 106304469, 106304715, 106304820, 106305030, 106305198, 106306478, 106308189, 106308421, 106309520, 106310193, 106310194, 106310252, 106310614, 106310883, 106310938, 106310991, 106310993, 106311072, 106311119, 106311236, 106312869, 106312892, 106313225, 106313235, 106313306, 106313391, 106313656, 106313934, 106315162, 106315978, 106316329, 106316399, 106316562, 106316578, 106316760, 106317274, 106319263, 106320564, 106320648, 106321889, 106323152, 106323355, 106323599, 106324872, 106324876, 106325226, 106325345, 106325432, 106325439, 106325576, 106325761, 106325806, 106325808, 106325914, 106326083, 106326133, 106326207, 106326297, 106326475, 106327072, 106329012, 106329529, 106330275, 106331773, 106332075, 106332204, 106332336, 106332342, 106332899, 106333069, 106333169, 106333235, 106333298, 106333319, 106333861, 106336859, 106339707, 106339767, 106339786, 106339859, 106340234, 106340378, 106340690, 106341059, 106341514, 106341782, 106342684, 106343832, 106343905, 106344263; peroxiredoxin 6: 106293225, 106299502.
* 2,3-Bisphospho-D-glycerate <=> 2-Phospho-D-glycerate. 2,3-Bisphospho-D-glycerate + H2O <=> 2-Phospho-D-glycerate + Orthophosphate (R09532, EC 3.1.3.80). Catalysed by multiple inositol-polyphosphate phosphatase / 2,3-bisphosphoglycerate 3-phosphatase: 106295822, 106312044.
* D-Fructose 6-phosphate <=> D-Fructose 1,6-bisphosphate. Diphosphate + D-Fructose 6-phosphate <=> Orthophosphate + D-Fructose 1,6-bisphosphate (R00764, EC 2.7.1.90). Catalysed by diphosphate-dependent phosphofructokinase: 106296143, 106301038, 106307488, 106312889, 106320554, 106343398.
* D-Ribulose 5-phosphate <=> D-Ribulose. ATP + D-Ribulose <=> ADP + D-Ribulose 5-phosphate (R01526, EC 2.7.1.47). Catalysed by D-ribulokinase: 106306485; D-ribulokinase: 106307430.
* GTP <=> GMP. GTP + H2O <=> GMP + Diphosphate (R00426, EC 3.6.1.9). Catalysed by ectonucleotide pyrophosphatase/phosphodiesterase family member 1/3: 106304976, 106316919, 106331992.
* GMP <=> GDP. GDP + H2O <=> GMP + Orthophosphate (R00328, EC 3.6.1.5). Catalysed by apyrase: 106295085, 106295086, 106306759, 106309614; apyrase: 106295939, 106313338, 106329707, 106343588.
* GDP <=> GTP. GTP + H2O <=> GDP + Orthophosphate (R00335, EC 3.6.1.5). Catalysed by apyrase: 106295085, 106295086, 106306759, 106309614; apyrase: 106295939, 106313338, 106329707, 106343588.
* GTP <=> Guanosine 3'-diphosphate 5'-triphosphate. ATP + GTP <=> AMP + Guanosine 3'-diphosphate 5'-triphosphate (R00429, EC 2.7.6.5). Catalysed by GTP pyrophosphokinase: 106295267, 106300381, 106300657, 106318815, 106327624, 106334911.
* GDP <=> GTP. GTP + Pyruvate <=> GDP + Phosphoenolpyruvate (R00430, EC 2.7.1.40). Catalysed by pyruvate kinase: 106293827, 106295070, 106299375, 106300376, 106311653, 106313915, 106318267, 106318573, 106318610, 106319182, 106319996, 106321705, 106325528, 106327686, 106333756, 106334769, 106335578, 106335632, 106336202, 106336738, 106336794, 106342154.
* GTP <=> 3',5'-Cyclic GMP. GTP <=> 3',5'-Cyclic GMP + Diphosphate (R00434, EC 4.6.1.2). Catalysed by phytosulfokine receptor 1: 106306260, 106322739; leucine-rich repeat receptor-like protein kinase PEPR: 106296502, 106300227, 106343716.
* Guanine <=> GMP. GMP + Diphosphate <=> Guanine + 5-Phospho-alpha-D-ribose 1-diphosphate (R01229, EC 2.4.2.8). Catalysed by hypoxanthine phosphoribosyltransferase: 106300215.
* Guanosine <=> Xanthosine. Guanosine + H2O <=> Xanthosine + Ammonia (R02145, EC 3.5.4.15). Catalysed by guanosine deaminase: 106333234.
* Xanthine <=> Xanthosine 5'-phosphate. Xanthosine 5'-phosphate + Diphosphate <=> Xanthine + 5-Phospho-alpha-D-ribose 1-diphosphate (R02142, EC 2.4.2.8). Catalysed by hypoxanthine phosphoribosyltransferase: 106300215.
